One subsystem of Lactobacillus brevis TMW 1.465 (Tjmoutinho/Lactobacillus), a genome-scale metabolic model of Levilactobacillus brevis: 4 reactions and 4 genes.
The model file names no subsystems; reactions are grouped by the subsystem or pathway that their identifiers have in BiGG, VMH, KEGG or MetaCyc, so a group may be only a fragment of its pathway.

1. dTDPglucose 4,6-hydro-lyase, EC 4.2.1.46
   dTDPglucose => H2O + dTDP-4-oxo-6-deoxy-D-glucose  (cytosol)
   Genes: 1580__SBML_DOT5SBML_DOT__peg_._869

2. 1D-myo-Inositol 3-phosphate phosphohydrolase, EC 3.1.3.25
   H2O + Inositol 3-phosphate => Phosphate + L-Inositol  (cytosol)
   Genes: 1580__SBML_DOT5SBML_DOT__peg_._1316

3. ATP:streptomycin 6-phosphotransferase, EC 2.7.1.72
   ATP + Streptomycin <=> ADP + Streptomycin 6-phosphate  (cytosol)
   Genes: 1580__SBML_DOT5SBML_DOT__peg_._803

4. ATP:D-glucose 6-phosphotransferase, EC 2.7.1.1, 2.7.1.2
   ATP + D-Glucose <=> ADP + H+ + D-glucose-6-phosphate  (cytosol)
   Genes: 1580__SBML_DOT5SBML_DOT__peg_._5

Genes: 1580__SBML_DOT5SBML_DOT__peg_._869, 1580__SBML_DOT5SBML_DOT__peg_._1316, 1580__SBML_DOT5SBML_DOT__peg_._803, 1580__SBML_DOT5SBML_DOT__peg_._5

Subsystem: Streptomycin biosynthesis